Flavonoid, isoflavonoid, and polyphenol metabolism in Escherichia coli KTE45
Subsystem of AGORA2 Escherichia coli KTE45, a genome-scale metabolic model of Escherichia coli KTE45, version 2.01. It holds 23 reactions and 22 genes.

1. S-Adenosyl-L-methionine:zymosterol C-methyltransferase (AMZMT)
   S-Adenosyl-L-methionine + zymosterol <-> S-Adenosyl-L-homocysteine + Fecosterol + proton  (cytosol)
   Genes: WGK_RS05925 or WP_000816232.1

2. S-Adenosyl-L-methionine: Cycloartenol Methyltransferase (CARTNLMT)
   S-Adenosyl-L-methionine + Cycloartenol <-> 24-Methylenecycloartanol + S-Adenosyl-L-homocysteine + proton  (cytosol)
   Genes: WGK_RS05925 or WP_000816232.1

3. S-Adenosyl-L-methionine:cytochrome-c-L-lysine N6-methyltransferase (CCLYSMT)
   Protein N6,N6-dimethyl-L-lysine + S-Adenosyl-L-methionine <-> Protein N6,N6,N6-trimethyl-L-lysine + S-Adenosyl-L-homocysteine  (cytosol)
   Genes: WGK_RS08930

4. S-Adenosyl-L-methionine:calmodulin-L-lysine N6-methyltransferase (CLYSMT)
   S-Adenosyl-L-methionine + Calmodulin L-lysine <-> S-Adenosyl-L-homocysteine + Calmodulin N6-methyl-L-lysine + proton  (cytosol)
   Genes: WGK_RS08930

5. S-adenosyl-L-methionine:16-methoxy-2,3-dihydro-3-hydroxytabersonine N-methyltransferase (MDHHTMT)
   16-Methoxy-2,3-dihydro-3-hydroxytabersonine + S-Adenosyl-L-methionine <-> S-Adenosyl-L-homocysteine + Deacetoxyvindoline + proton  (cytosol)
   Genes: WGK_RS19245 or WP_001580425.1

6. S-Adenosyl-L-methionine:5,7,4-trihydroxyflavone 4-O-methyltransferase (SMTHFMT)
   S-Adenosyl-L-methionine + Apigenin <-> Acacetin + S-Adenosyl-L-homocysteine + proton  (cytosol)
   Genes: WP_000098896.1 or WGK_RS11970

7. hydroxycinnamoyl-CoA:anthocyanidin 3,5-diglucoside 5-O-glucoside-6-O-hydroxycinnamoyltransferase (HCCOAHCLT)
   Caffeoyl-CoA + Pelargonidin 3,5-di-beta-D-glucoside <-> Coenzyme A + proton + Pelargonidin 3-glucoside 5-caffeoylglucoside  (cytosol)
   Genes: WGK_RS01300

8. hydroxycinnamoyl-CoA:anthocyanidin 3,5-diglucoside 5-O-glucoside-6-O-hydroxycinnamoyltransferase (HCCOAHCMLT)
   Caffeoyl-CoA + Delphinidin 3,5-diglucoside <-> Coenzyme A + Delphinidin 3-glucoside 5-caffoyl-glucoside + proton  (cytosol)
   Genes: WGK_RS01300

9. hydroxycinnamoyl-CoA:anthocyanidin 3,5-diglucoside 5-O-glucoside-6-O-hydroxycinnamoyltransferase (HCCOAHCT)
   4-coumaroyl-CoA(4-) + Pelargonidin 3,5-di-beta-D-glucoside <-> Pelargonidin 3-O-beta-D-glucoside 5-O-(6-coumaroyl-beta-D-glucoside) + Coenzyme A  (cytosol)
   Genes: WGK_RS01300

10. hydroxycinnamoyl-CoA:anthocyanidin 3,5-diglucoside 5-O-glucoside-6-O-hydroxycinnamoyltransferase (HCLCOAHCT)
   4-coumaroyl-CoA(4-) + Delphinidin 3,5-diglucoside <-> Delphinidin 3-O-beta-D-glucoside 5-O-(6-coumaroyl-beta-D-glucoside) + Coenzyme A  (cytosol)
   Genes: WGK_RS01300

11. hydroxycinnamoyl-CoA:anthocyanidin 3,5-diglucoside 5-O-glucoside-6-O-hydroxycinnamoyltransferase (HCMLCOAHCLT)
   Caffeoyl-CoA + Cyanin <-> Cyanidin 3-glucoside 5-caffeoylglucoside + Coenzyme A + proton  (cytosol)
   Genes: WGK_RS01300

12. hydroxycinnamoyl-CoA:anthocyanidin 3,5-diglucoside 5-O-glucoside-6-O-hydroxycinnamoyltransferase (HCMLCOAHCT)
   4-coumaroyl-CoA(4-) + Cyanin <-> Cyanidin 3-O-beta-D-glucoside 5-O-(6-coumaroyl-beta-D-glucoside) + Coenzyme A  (cytosol)
   Genes: WGK_RS01300

13. Kievitone-hydrate hydro-lyase (KVTNHHL)
   Kievitone hydrate <-> Water + Kievitone  (cytosol)
   Genes: WGK_RS13320

14. 4-Methylumbelliferyl-acetate acylhydrolase (MBFRLAAH)
   4-Methylumbelliferyl acetate + Water <-> Acetate + proton + Hymecromone  (cytosol)
   Genes: WGK_RS17640 or WP_000801823.1

15. Malonyl-CoA:anthranilate N-malonyltransferase (MCOAMT)
   anthranilate + Malonyl-CoA <-> Coenzyme A + N-Malonylanthranilate  (cytosol)
   Genes: WP_001186656.1 or WGK_RS19095

16. (R)-mandelate:NAD+ 2-oxidoreductase (MNDLTOR)
   Nicotinamide adenine dinucleotide + (R)-Mandelate <-> Benzoylformate + proton + Nicotinamide adenine dinucleotide - reduced  (cytosol)
   Genes: WP_000799949.1 or WP_001289157.1 or WGK_RS02815

17. quercetin:oxygen 2,3-oxidoreductase (decyclizing) (QRCTNOR)
   O2 + Quercetin <-> 2-Protocatechoylphloroglucinolcarboxylate + carbon monoxide  (cytosol)
   Genes: WP_000639816.1

18. (R)-(+)-Citronellal:NAD+ Oxidoreductase (RCTRNLOR)
   Water + Nicotinamide adenine dinucleotide + (R)-(+)-Citronellal <-> Citronellate + 2 proton + Nicotinamide adenine dinucleotide - reduced  (cytosol)
   Genes: WP_001289157.1 or WP_000799949.1 or WGK_RS02815

19. (S)-(-)-Citronellal:NAD+ Oxidoreductase (SCTRNLOR)
   Water + Nicotinamide adenine dinucleotide + (S)-3,7-Dimethyloct-6-enal <-> Citronellate + 2 proton + Nicotinamide adenine dinucleotide - reduced  (cytosol)
   Genes: WGK_RS02815 or WP_000799949.1 or WP_001289157.1

20. thiomorpholine-3-carboxylate:NADP+ 5,6-oxidoreductase (TMCOR)
   Nicotinamide adenine dinucleotide phosphate + Thiomorpholine 3-carboxylate <-> 3,4-Dehydrothiomorpholine-3-carboxylate + proton + Nicotinamide adenine dinucleotide phosphate - reduced  (cytosol)
   Genes: WGK_RS15410 or WP_001179442.1 or WP_001028095.1

21. thiomorpholine-3-carboxylate:NAD+ 5,6-oxidoreductase (TMRPNCOR)
   Nicotinamide adenine dinucleotide + Thiomorpholine 3-carboxylate <-> 3,4-Dehydrothiomorpholine-3-carboxylate + proton + Nicotinamide adenine dinucleotide - reduced  (cytosol)
   Genes: WGK_RS15410 or WP_001179442.1 or WP_001028095.1

22. violaxanthin-neoxanthin isomerase (epoxide-opening) (VXNTHNNI)
   Violaxanthin <-> Neoxanthin  (cytosol)
   Genes: WGK_RS16535 or WGK_RS19950

23. violaxanthin-neoxanthin isomerase (epoxide-opening) (VXTHNNXI)
   9-cis-Neoxanthin <-> 9-cis-Violaxanthin  (cytosol)
   Genes: WGK_RS19950 or WGK_RS16535